Arnold2014_fum2_Cold_Loopless (HAHerrmann/FluxSamplingCol0Fum2): export
Organism: Arabidopsis thaliana
89 reactions.

1. Export fatty acid precursor
   Malonyl-acyl-carrier-protein → H+, proton + Acyl-carrier protein  (chloroplast)

Boundary reactions, cytosol, leaves the system: O2, oxygen; Aspartate.

Boundary reactions, cytosol, closed by default: Alanine; Arginine; Asparagine; Cysteine; Glutamine; Glutamate; Glycine; Histidine; Isoleucine; Leucine; Lysine; Methionine; Phenylalanine; Proline; Serine; Threonine; Tryptophan; Tyrosine; Valine; Glucose; Fructose; Sucrose; Cellulose, 3 repeat units; Maltose; Trehalose.

Boundary reactions, chloroplast, closed by default: Alanine; Arginine; Asparagine; Aspartate; Cysteine; Glutamine; Glutamate; Glycine; Histidine; Isoleucine; Leucine; Lysine; Methionine; Phenylalanine; Proline; Serine; Threonine; Tryptophan; Tyrosine; Valine; Starch, X+3 glucose units.

Boundary reactions, mitochondrion, closed by default: Alanine; Arginine; Asparagine; Aspartate; Cysteine; Glutamine; Glutamate; Glycine; Histidine; Isoleucine; Leucine; Lysine; Methionine; Phenylalanine; Proline; Serine; Threonine; Tryptophan; Tyrosine; Valine.

Boundary reactions, peroxisome, closed by default: Alanine; Arginine; Asparagine; Aspartate; Cysteine; Glutamine; Glutamate; Glycine; Histidine; Isoleucine; Leucine; Lysine; Methionine; Phenylalanine; Proline; Serine; Threonine; Tryptophan; Tyrosine; Valine.